De Novo Triacylglycerol Biosynthesis TG(8:0/i-19:0/i-15:0) (SMP0037740, PW038643)

Organism: Homo sapiens
Category: Metabolic

Steps
1. NADH + Dihydroxyacetone phosphate + Hydrogen Ion => NAD + Glycerol 3-phosphate; catalysed by Glycerol-3-phosphate dehydrogenase [NAD(+)], cytoplasmic (GPD1)
2. Octanoyl-CoA + Glycerol 3-phosphate => Coenzyme A + LPA(8:0/0:0); catalysed by Glycerol-3-phosphate acyltransferase 1, mitochondrial (GPAM)
3. LPA(8:0/0:0) + Isononadecanoyl-CoA => Coenzyme A + PA(8:0/i-19:0); catalysed by 1-acyl-sn-glycerol-3-phosphate acyltransferase alpha (AGPAT1)
4. Water + PA(8:0/i-19:0) => DG(8:0/i-19:0/0:0) + Phosphate; catalysed by Phosphatidate phosphatase LPIN1 (LPIN1)
5. Isopentadecanoyl-CoA + DG(8:0/i-19:0/0:0) => Coenzyme A + TG(8:0/i-19:0/i-15:0); catalysed by Diacylglycerol O-acyltransferase 1 (DGAT1)

Linked pathways
Glycolysis via Dihydroxyacetone phosphate

Proteins
Glycerol-3-phosphate acyltransferase 1, mitochondrial (GPAM, Q9HCL2); Glycerol-3-phosphate dehydrogenase [NAD(+)], cytoplasmic (GPD1, P21695); 1-acyl-sn-glycerol-3-phosphate acyltransferase alpha (AGPAT1, Q99943); Diacylglycerol O-acyltransferase 1 (DGAT1, O75907); Phosphatidate phosphatase LPIN1 (LPIN1, Q14693)

Metabolites
Coenzyme A; DG(8:0/i-19:0/0:0); Dihydroxyacetone phosphate; Glycerol 3-phosphate; Hydrogen Ion; Isononadecanoyl-CoA; Isopentadecanoyl-CoA; LPA(8:0/0:0); NAD; NADH; Octanoyl-CoA; PA(8:0/i-19:0); Phosphate; TG(8:0/i-19:0/i-15:0); Water

Description
A triglyceride (TG, triacylglycerol, TAG, or triacylglyceride) is an ester derived from glycerol and three fatty acids. Triglycerides are the main constituents of body fat in humans and other animals, as well as vegetable fat. They are also present in the blood to enable the bidirectional transference of adipose fat and blood glucose from the liver, and are a major component of human skin oils. (Wikipedia) De novo biosynthesis of triglycerides is also known as the phosphatidic acid pathway, and it is mainly associated with the liver and adipose tissue. All membrane-localized enzymes are coloured dark green in the image. First, dihydroxyacetone phosphate (or glycerone phosphate) from glycolysis is used by the cytosolic enzyme glycerol-3-phosphate dehydrogenase [NAD(+)] to synthesize sn-glycerol 3-phosphate. Second, the mitochondrial outer membrane enzyme glycerol-3-phosphate acyltransferase esterifies an acyl-group to the sn-1 position of sn-glycerol 3-phosphate to form 1-acyl-sn-glycerol 3-phosphate (lysophosphatidic acid or LPA). The next three steps are localized to the endoplasmic reticulum membrane. The enzyme 1-acyl-sn-glycerol-3-phosphate acyltransferase converts LPA into phosphatidic acid (1,2-diacyl-sn-glycerol 3-phosphate) by esterifying an acyl-group to the sn-2 position of the glycerol backbone. Next, magnesium-dependent phosphatidate phosphatase catalyzes the conversion of phosphatidic acid into diacylglycerol. Last, the enzyme diacylglycerol O-acyltransferase synthesizes triacylglycerol from diacylglycerol and a fatty acyl-CoA.

References
PMID 18238778, PMID 21873652, PMID 16214399, PMID 8944226, PMID 24549054, PMID 7772607, PMID 14702039, PMID 17974005